Pentose and glucuronate interconversions in Flavonifractor plautii ATCC 29863
Subsystem of AGORA2 Flavonifractor plautii ATCC 29863, a genome-scale metabolic model of Flavonifractor plautii ATCC 29863, version 2.01. It holds 11 reactions and 13 genes.

1. L-arabinose isomerase, EC 5.3.1.4
   L-arabinose <=> L-Ribulose  (cytosol)
   Genes: g.26645.CDS.1171

2. glucuronate isomerase (D-glucuronate), EC 5.3.1.12
   D-glucuronate <=> D-Fructuronate  (cytosol)
   Genes: g.26645.CDS.1832

3. Mannonate oxidoreductase, EC 1.1.1.57
   D-Mannonate + NAD+ <=> D-Fructuronate + H+ + NADH  (cytosol)
   Genes: g.26645.CDS.1558

4. glucuronate isomerase (D-galacturonate), EC 5.3.1.12
   D-Galacturonate <=> D-Tagaturonate  (cytosol)
   Genes: g.26645.CDS.1832

5. tagaturonate reductase, EC 1.1.1.58
   D-Altronate + NAD+ <=> H+ + NADH + D-Tagaturonate  (cytosol)
   Genes: g.26645.CDS.1718

6. D-mannonate hydrolyase, EC 4.2.1.8
   D-Mannonate => 2-Dehydro-3-deoxy-D-gluconate + H2O  (cytosol)
   Genes: g.26645.CDS.855 or g.26645.CDS.1484 or g.26645.CDS.1153

7. 2-dehydro-3-deoxygluconokinase, EC 2.7.1.178, 2.7.1.45
   2-Dehydro-3-deoxy-D-gluconate + ATP => 2-Dehydro-3-deoxy-D-gluconate 6-phosphate + ADP + H+  (cytosol)
   Genes: g.26645.CDS.1881

8. L-ribulose-5-phosphate 3-epimerase, EC 5.1.3.22, 5.-.-.-
   L-Ribulose 5-phosphate <=> L-Xylulose 5-phosphate  (cytosol)
   Genes: 411475.3.203_38.peg

9. L-ribulose-phosphate 4-epimerase, EC 5.1.3.4
   L-Ribulose 5-phosphate <=> D-xylulose 5-phosphate(2-)  (cytosol)
   Genes: g.26645.CDS.344

10. Rhamnulose-1-phosphate aldolase (xylulose-1-phosphate), EC 4.1.2.19
   L-Xylulose 1-phosphate => Dihydroxyacetone phosphate + glycolaldehyde  (cytosol)
   Genes: g.26645.CDS.852

11. xylose isomerase, EC 5.3.1.5
   aldehydo-D-xylose <=> D-xylulose  (cytosol)
   Genes: g.26645.CDS.3655 or g.26645.CDS.3633

Genes: g.26645.CDS.1171, g.26645.CDS.1881, g.26645.CDS.1832, g.26645.CDS.1558, g.26645.CDS.855, g.26645.CDS.1484, g.26645.CDS.1153, 411475.3.203_38.peg, g.26645.CDS.344, g.26645.CDS.852, g.26645.CDS.1718, g.26645.CDS.3655, g.26645.CDS.3633